A KEGG organism pathway
Organism: Streptomyces violascens (Prokaryotes > Bacteria > Actinomycetota > Streptomyces)
Derived from the reference map by orthology, which does not show that the pathway is active here.

Reaction sequence 1
1. Sulfate => Adenylyl sulfate. ATP + Sulfate <=> Diphosphate + Adenylyl sulfate (R00529, EC 2.7.7.4). Catalysed by sulfate adenylyltransferase subunit 1: HWN34_04275; sulfate adenylyltransferase subunit 2: cysD (HWN34_04270).
2. Adenylyl sulfate => 3'-Phosphoadenylyl sulfate. ATP + Adenylyl sulfate <=> ADP + 3'-Phosphoadenylyl sulfate (R00509, EC 2.7.1.25). Catalysed by adenylylsulfate kinase: cysC (HWN34_04265).
3. 3'-Phosphoadenylyl sulfate => Sulfite. Thioredoxin + 3'-Phosphoadenylyl sulfate <=> Thioredoxin disulfide + Sulfite + Adenosine 3',5'-bisphosphate (R02021, EC 1.8.4.8). Catalysed by phosphoadenosine phosphosulfate reductase: HWN34_04260.
4. Sulfite => Hydrogen sulfide. Hydrogen sulfide + 6 Oxidized ferredoxin + 3 H2O <=> Sulfite + 6 Reduced ferredoxin + 6 H+ (R00859, EC 1.8.7.1). Catalysed by sulfite reductase (ferredoxin): HWN34_04250.

Further reactions
Hydrogen sulfide => L-Cysteine. O-Acetyl-L-serine + Hydrogen sulfide <=> L-Cysteine + Acetate (R00897, EC 2.5.1.47). Catalysed by cysteine synthase: HWN34_01360.

Other genes on the map
HWN34_19375: DoxX family membrane protein [K16937; EC 1.8.5.2]

This pathway is Sulfur cycle - Streptomyces violascens.
KEGG pathway svio01320
Class: Pathway map

Sulfur is one of the six most common chemical elements CHNOPS that constitute living organisms. This map shows a biogeochemical cycle of sulfur compounds and how different microorganisms are responsible for chemical transformations under different environments including atmospheric, hydrospheric and lithospheric environments. Details of chemical reactions and responsible enzymes are shown in map00920 for Sulfur metabolism. Here chemical transformations are represented by KEGG modules, including sulfur reduction from elemental sulfur to hydrogen sulfide by sulfur-reducing bacteria and archaea, sulfide oxidation from hydrogen sulfide to elemental sulfur by sulfur-oxidizing phototrophs, sulfur oxidataion from thiosulfate to sulfate by sulfur-oxidizing chemotrophs, dissimilatory sulfate reduction by sulfate-reducing bacteria and archaea, and assimilatory sulfate reduction by both prokaryotes and eukaryotes excluding animals.

Modules complete in this genome
Assimilatory sulfate reduction, sulfate => H2S (M00176)
